1121114.32 (emmamglass/ProbioticsAndWomensHealth): One carbon pool by folate
Organism: Blautia producta ATCC 27340 = DSM 2950
16 reactions and 15 genes.
The model file names no subsystems; reactions are grouped by the subsystem or pathway that their identifiers have in BiGG, VMH, KEGG or MetaCyc, so a group may be only a fragment of its pathway.
Gene identifiers with a prefix, such as bpro:PMF13cell1_03209, appear to be sequence matches in KEGG and can belong to other species.

- 5-Formyltetrahydrofolate + L-Glutamate → N-Formyl-L-glutamate + H+ + Tetrahydrofolate in the cytosol. 5-Formyltetrahydrofolate:L-glutamate N-formiminotransferase (EC 2.1.2.5), encoded by bpro:PMF13cell1_03209 or ttr:Tter_0694.
- 2 H+ + Tetrahydrofolate + N-Formyl-GAR ⇌ 5-10-Methenyltetrahydrofolate + GAR + H2O in the cytosol. N2-Formyl-N1-(5-phospho-D-ribosyl)glycinamide formyltransferase (EC 2.1.2.2), encoded by bpro:PMF13cell1_03091.
- H+ + 10-Formyltetrahydrofolate ⇌ H2O + 5-10-Methenyltetrahydrofolate in the cytosol. Methenyltetrahydrofolate Cyclohydrolase (EC 3.5.4.9), encoded by bpro:PMF13cell1_04275.
- NADPH + 5-10-Methenyltetrahydrofolate ⇌ NADP + 5-10-Methylenetetrahydrofolate in the cytosol. Methylenetetrahydrofolate Dehydrogenase (Nadp+) (EC 1.5.1.5), encoded by bpro:PMF13cell1_04275.
- NADH + H+ + 5-10-Methylenetetrahydrofolate ⇌ NAD + 5-Methyltetrahydrofolate in the cytosol. 5-Methyltetrahydrofolate:Nad+ Oxidoreductase (EC 1.5.1.20), encoded by bpro:PMF13cell1_04287 or bbar:RHAL1_02630 or gpa:GPA_07170.
- NADPH + H+ + 5-10-Methylenetetrahydrofolate ⇌ NADP + 5-Methyltetrahydrofolate in the cytosol. 5,10-methylenetetrahydrofolate reductase (FADH)-(NADP) (EC 1.5.1.20), encoded by bpro:PMF13cell1_04287 or bbar:RHAL1_02630 or gpa:GPA_07170.
- 2 H+ + 5-Formiminotetrahydrofolate ⇌ NH3 + 5-10-Methenyltetrahydrofolate in the cytosol. 5-Formiminotetrahydrofolate ammonia-lyase (cyclizing) (EC 4.3.1.4), encoded by ttr:Tter_0694.
- ATP + Formate + Tetrahydrofolate ⇌ ADP + Phosphate + 10-Formyltetrahydrofolate in the cytosol. Formate--Tetrahydrofolate Ligase (EC 6.3.4.3), encoded by bpro:PMF13cell1_00811 or asac:ATHSA_0965.
- L-Methionyl-tRNA + 10-Formyltetrahydrofolate ⇌ N-Formylmethionyl-tRNA + H+ + Tetrahydrofolate in the cytosol. 10-Formyltetrahydrofolate:L-methionyl-tRNA N-formyltransferase (EC 2.1.2.9), encoded by esi:Exig_1926 or srb:P148_SR1C001G0826 or tmr:Tmar_0918 or bpro:PMF13cell1_04940.
- Folate + 2 NADPH + 2 H+ ⇌ 2 NADP + Tetrahydrofolate in the cytosol. 5,6,7,8-Tetrahydrofolate:Nadp+ Oxidoreductase (EC 1.5.1.3), encoded by bpro:PMF13cell1_02136.
- NADP + Tetrahydrofolate ⇌ NADPH + H+ + Dihydrofolate in the cytosol. 5,6,7,8-tetrahydrofolate:NADP+ oxidoreductase (EC 1.5.1.3), encoded by bpro:PMF13cell1_02136.
- NAD + Dihydrofolate ⇌ NADH + H+ + Folate in the cytosol. Dihydrofolate:NAD+ oxidoreductase (EC 1.5.1.3), encoded by bpro:PMF13cell1_02136.
- 2 NAD + Tetrahydrofolate ⇌ 2 NADH + 2 H+ + Folate in the cytosol. 5,6,7,8-Tetrahydrofolate:NAD+ oxidoreductase (EC 1.5.1.3), encoded by bpro:PMF13cell1_02136.
- NADP + Dihydrofolate ⇌ NADPH + H+ + Folate in the cytosol. Dihydrofolate:NADP+ oxidoreductase (EC 1.5.1.3), encoded by bpro:PMF13cell1_02136.
- NADH + H+ + Dihydrofolate ⇌ NAD + Tetrahydrofolate in the cytosol. 5,6,7,8-Tetrahydrofolate:NAD+ oxidoreductase (EC 1.5.1.3), encoded by bpro:PMF13cell1_02136.
- ATP + 5-Formyltetrahydrofolate → ADP + Phosphate + 5-10-Methenyltetrahydrofolate in the cytosol. 5-Formyltetrahydrofolate Cyclo-Ligase (EC 6.3.3.2), encoded by rum:CK1_06990.

Genes: bpro:PMF13cell1_03091, bpro:PMF13cell1_00811, asac:ATHSA_0965, esi:Exig_1926, srb:P148_SR1C001G0826, tmr:Tmar_0918, bpro:PMF13cell1_04940, bpro:PMF13cell1_02136, bpro:PMF13cell1_04287, bbar:RHAL1_02630, gpa:GPA_07170, bpro:PMF13cell1_04275, bpro:PMF13cell1_03209, ttr:Tter_0694, rum:CK1_06990